One subsystem of blankName (saracardoso/Metabolic_Models), a genome-scale metabolic model of Homo sapiens: 23 reactions and 29 genes.

- ATP + H+ + selenate => adenylylselenate + PPi in the cytosol. MAR07128 (EC 2.7.7.4), encoded by PAPSS1 or PAPSS2.
- adenylylselenate + ATP => 3-phosphoadenylylselenate + ADP + H+ in the cytosol. MAR07129 (EC 2.7.1.25), encoded by PAPSS1 or PAPSS2.
- 3-phosphoadenylylselenate + NADPH => H+ + NADP+ + PAP + selenite in the cytosol. MAR07130, no gene assigned.
- 4 H+ + 3 NADPH + selenite <=> 3 H2O + 3 NADP+ + selenide in the cytosol. MAR07131 (EC 1.8.1.9), encoded by TXNRD2 or TXNRD3 or TXNRD1.
- ATP + H2O + selenide => AMP + Pi + selenophosphate in the cytosol. MAR07132 (EC 2.7.9.3), encoded by SEPHS1 or SEPHS2.
- alanine + H+ + pyridoxal-phosphate + selenide <=> pyridoxine-phosphate + selenocysteine in the cytosol. MAR07133 (EC 4.4.1.16), encoded by SCLY.
- H2O + selenocystathionine <=> 2-oxobutyrate + H+ + NH3 + selenocysteine in the cytosol. MAR07134 (EC 4.4.1.1), encoded by CTH.
- H2O + selenomethionine <=> 2-oxobutyrate + H+ + methaneselenol + NH3 in the cytosol. MAR07137 (EC 4.4.1.1), encoded by CTH.
- H+ + SAH + se-methyl-L-selenocysteine <=> SAM + selenocysteine in the cytosol. MAR07140 (EC 2.1.1.9), no gene assigned.
- H2O + selenocystathionine => selenohomocysteine + serine in the cytosol. MAR07135 (EC 4.2.1.22), encoded by CBS.
- H2O + se-adenosyl-L-selenohomocysteine <=> adenosine + selenohomocysteine in the cytosol. MAR07136 (EC 3.3.1.1), encoded by AHCY or AHCYL2 or AHCYL1.
- H+ + NADPH + O2 + selenomethionine => H2O + NADP+ + selenomethionine-se-oxide in the cytosol. MAR07138 (EC 1.14.13.8), encoded by FMO3 or FMO1 or FMO4 or FMO2 or FMO5. PMID 17173378, 15037206.
- ATP + H2O + selenomethionine <=> Pi + PPi + se-adenosylselenomethionine in the cytosol. MAR07139 (EC 2.5.1.6), encoded by MAT2B or MAT1A or MAT2A.
- H2O + se-methyl-L-selenocysteine => H+ + methaneselenol + NH3 + pyruvate in the cytosol. MAR07141 (EC 4.4.1.16), encoded by SCLY.
- ATP + selenomethionine + tRNA(met) => AMP + PPi + selenomethionyl-tRNA(met) in the cytosol. MAR07620 (EC 6.1.1.10), encoded by MARS1 or MARS2.
- D-alanine + H2O + O2 => H+ + H2O2 + NH3 + pyruvate in the peroxisome. MAR07647 (EC 1.4.3.3), encoded by DAO.
- DNA + se-adenosylselenomethionine => DNA-5-methylcytosine + H+ + se-adenosyl-L-selenohomocysteine in the nucleus. MAR08640 (EC 2.1.1.37), encoded by (DNMT3B and DNMT1) or TRDMT1 or DNMT3A or DNMT3L.
- D-arginine + H2O + O2 => 5-guanidino-2-oxopentanoate + H+ + H2O2 + NH3 in the peroxisome. MAR08689 (EC 1.4.3.3), encoded by DAO.
- D-ornithine + H2O + O2 => 5-amino-2-oxopentanoic acid + H+ + H2O2 + NH3 in the peroxisome. MAR08690 (EC 1.4.3.3), encoded by DAO.
- 5-methyl-THF + selenohomocysteine => H+ + THF + selenomethionine in the nucleus. Methionine Synthase (EC 2.1.1.13), no gene assigned.
- 5-methyl-THF + selenohomocysteine => H+ + selenomethionine + THF in the endoplasmic reticulum. Methionine Synthase (EC 2.1.1.13), no gene assigned.
- H+ + NADPH + O2 + selenomethionine => H2O + NADP+ + selenomethionine-se-oxide in the endoplasmic reticulum. Flavin-Containing Monooxygenase (EC 1.14.13.8), encoded by FMO3 or FMO1 or FMO4 or FMO2 or FMO5.
- H+ + hypotaurine + NADH + O2 => H2O + NAD+ + taurine in the cytosol. MAR13083, encoded by FMO1. PMID 32156684.

Subsystem: Metabolism of other amino acids